A KEGG organism pathway
Organism: Fragaria vesca (woodland strawberry) (Eukaryotes > Plants > Eudicots > Rose family) (part 1 of 5)
Projected from a reference pathway through KEGG orthologs, so not all of it need apply to this organism.

Reaction sequence 1 (genes listed for only part of it):
Step 1: (S)-2,3-Epoxysqualene <=> Cycloartenol (R03200, EC 5.4.99.8). Catalysed by cycloartenol synthase: 101303328, 101303612, 101305280.
Step 2: Cycloartenol <=> 24-Methylidenecycloartanol. Cycloartenol + S-Adenosyl-L-methionine <=> 24-Methylidenecycloartanol + S-Adenosyl-L-homocysteine (R07481, EC 2.1.1.41). Catalysed by sterol 24-C-methyltransferase: 101293342.
Step 3: 24-Methylidenecycloartanol <=> 3beta-Hydroxy-4beta,14alpha-dimethyl-9beta,19-cyclo-5alpha-ergost-24(24(1))-en-4alpha-carboxylate. 24-Methylidenecycloartanol + 6 Ferrocytochrome b5 + 3 Oxygen + 6 H+ <=> 3beta-Hydroxy-4beta,14alpha-dimethyl-9beta,19-cyclo-5alpha-ergost-24(24(1))-en-4alpha-carboxylate + 6 Ferricytochrome b5 + 4 H2O (R12377, EC 1.14.18.10). Catalysed by plant 4,4-dimethylsterol C-4alpha-methyl-monooxygenase: 105351403, 105352873.
Step 4: 3beta-Hydroxy-4beta,14alpha-dimethyl-9beta,19-cyclo-5alpha-ergost-24(24(1))-en-4alpha-carboxylate <=> Cycloeucalenone. 3beta-Hydroxy-4beta,14alpha-dimethyl-9beta,19-cyclo-5alpha-ergost-24(24(1))-en-4alpha-carboxylate + NAD+ <=> Cycloeucalenone + NADH + CO2 + H+ (R12371, EC 1.1.1.418). Catalysed by plant 3beta-hydroxysteroid-4alpha-carboxylate 3-dehydrogenase: 101292864.
Step 5: Cycloeucalenone <=> Cycloeucalenol. Reaction R12399. No gene is listed for this step.
Step 6: Cycloeucalenol <=> Obtusifoliol (R03775, EC 5.5.1.9). Catalysed by cycloeucalenol cycloisomerase: 101310407.
Step 7: Obtusifoliol <=> 4alpha-Methyl-5alpha-ergosta-8,14,24(28)-trien-3beta-ol. Obtusifoliol + 3 [Reduced NADPH---hemoprotein reductase] + 3 Oxygen <=> 4alpha-Methyl-5alpha-ergosta-8,14,24(28)-trien-3beta-ol + Formate + 3 [Oxidized NADPH---hemoprotein reductase] + 4 H2O (R05731, EC 1.14.14.154). Catalysed by sterol 14alpha-demethylase: cyp51 (101305627).
Step 8: 4alpha-Methyl-5alpha-ergosta-8,14,24(28)-trien-3beta-ol <=> 4alpha-Methylfecosterol. 4alpha-Methyl-5alpha-ergosta-8,14,24(28)-trien-3beta-ol + NADPH + H+ <=> 4alpha-Methylfecosterol + NADP+ (R07483, EC 1.3.1.70). Catalysed by Delta14-sterol reductase: 101306832.
Step 9: 4alpha-Methylfecosterol <=> 24-Methylenelophenol (R07484, EC 5.3.3.5). Catalysed by cholestenol Delta-isomerase: 101305754.
Step 10: 24-Methylenelophenol <=> 24-Ethylidenelophenol. S-Adenosyl-L-methionine + 24-Methylenelophenol <=> S-Adenosyl-L-homocysteine + 24-Ethylidenelophenol (R05776, EC 2.1.1.143). Catalysed by 24-methylenesterol C-methyltransferase: 101296451.
Step 11: 24-Ethylidenelophenol <=> 4alpha-Carboxy-stigmasta-7,24(24(1))-dien-3beta-ol. 24-Ethylidenelophenol + 6 Ferrocytochrome b5 + 3 Oxygen + 6 H+ <=> 4alpha-Carboxy-stigmasta-7,24(24(1))-dien-3beta-ol + 6 Ferricytochrome b5 + 4 H2O (R12379, EC 1.14.18.11). Catalysed by plant 4alpha-monomethylsterol monooxygenase: 101303960.
Step 12: 4alpha-Carboxy-stigmasta-7,24(24(1))-dien-3beta-ol <=> Avenastenone. 4alpha-Carboxy-stigmasta-7,24(24(1))-dien-3beta-ol + NAD+ <=> Avenastenone + NADH + CO2 + H+ (R12376, EC 1.1.1.418). Catalysed by plant 3beta-hydroxysteroid-4alpha-carboxylate 3-dehydrogenase: 101292864.
Step 13: Avenastenone <=> Delta7-Avenasterol. Reaction R12401. No gene is listed for this step.
Step 14: Delta7-Avenasterol <=> 5-Dehydroavenasterol. Delta7-Avenasterol + 2 Ferrocytochrome b5 + Oxygen + 2 H+ <=> 5-Dehydroavenasterol + 2 Ferricytochrome b5 + 2 H2O (R07486, EC 1.14.19.20). Catalysed by Delta7-sterol 5-desaturase: 101292472.
Step 15: 5-Dehydroavenasterol <=> Isofucosterol (R07487, EC 1.3.1.21). Catalysed by 7-dehydrocholesterol reductase: 101313328.
Step 16: Isofucosterol <=> beta-Sitosterol. Isofucosterol + NADPH + H+ <=> beta-Sitosterol + NADP+ (R07488, EC 1.3.1.-). Catalysed by Delta24-sterol reductase: 101295708.
Step 17: From the product of step 9: 24-Methylenelophenol <=> 3beta-Hydroxyergosta-7,24(24(1))-dien-4alpha-carboxylate. 24-Methylenelophenol + 6 Ferrocytochrome b5 + 3 Oxygen + 6 H+ <=> 3beta-Hydroxyergosta-7,24(24(1))-dien-4alpha-carboxylate + 6 Ferricytochrome b5 + 4 H2O (R12378, EC 1.14.18.11). Catalysed by plant 4alpha-monomethylsterol monooxygenase: 101303960.
Step 18: 3beta-Hydroxyergosta-7,24(24(1))-dien-4alpha-carboxylate <=> Episterone. 3beta-Hydroxyergosta-7,24(24(1))-dien-4alpha-carboxylate + NAD+ <=> Episterone + NADH + CO2 + H+ (R12375, EC 1.1.1.418). Catalysed by plant 3beta-hydroxysteroid-4alpha-carboxylate 3-dehydrogenase: 101292864.
Step 19: Episterone <=> Episterol. Reaction R12400. No gene is listed for this step.
Step 20: Episterol <=> 5-Dehydroepisterol. Episterol + 2 Ferrocytochrome b5 + Oxygen + 2 H+ <=> 5-Dehydroepisterol + 2 Ferricytochrome b5 + 2 H2O (R07491, EC 1.14.19.20). Catalysed by Delta7-sterol 5-desaturase: 101292472.
Step 21: 5-Dehydroepisterol <=> 24-Methylenecholesterol (R07492, EC 1.3.1.21). Catalysed by 7-dehydrocholesterol reductase: 101313328.
Step 22: 24-Methylenecholesterol <=> Campesterol. 24-Methylenecholesterol + NADPH + H+ <=> Campesterol + NADP+ (R07493, EC 1.3.1.-). Catalysed by Delta24-sterol reductase: 101295708.

Reaction sequence 2 (genes listed for only part of it):
Step 1: (9Z,12Z,15Z)-Octadecatrienoic acid <=> 13(S)-HPOT. (9Z,12Z,15Z)-Octadecatrienoic acid + Oxygen <=> 13(S)-HPOT (R07869, EC 1.13.11.12). Catalysed by lipoxygenase: 101294042, 101298571, 101301208, 101301283, 101302634, 101302672, 101306996, 101311411, 105352790.
Step 2: 13(S)-HPOT <=> (9Z,15Z)-(13S)-12,13-Epoxyoctadeca-9,11,15-trienoic acid. 13(S)-HPOT <=> (9Z,15Z)-(13S)-12,13-Epoxyoctadeca-9,11,15-trienoic acid + H2O (R07863, EC 4.2.1.92). Catalysed by hydroperoxide dehydratase: 101292090, 101304151, 101312801.
Step 3: (9Z,15Z)-(13S)-12,13-Epoxyoctadeca-9,11,15-trienoic acid <=> (9S,13S,15Z)-12-Oxophyto-10,15-dienoate (R03402, EC 5.3.99.6). Catalysed by allene oxide cyclase: 101294384, 101305363, 101311343.
Step 4: (9S,13S,15Z)-12-Oxophyto-10,15-dienoate <=> (9S,13S,15Z)-12-Oxo-10,11-dihydrophyto-15-enoate. (9S,13S,15Z)-12-Oxo-10,11-dihydrophyto-15-enoate + NADP+ <=> (9S,13S,15Z)-12-Oxophyto-10,15-dienoate + NADPH + H+ (R03401, EC 1.3.1.42). Catalysed by 12-oxophytodienoic acid reductase: 101292447, 101292737, 101293036, 101293338, 101297812, 101298101, 101298400, 101299562, 101301564, 101303983, 101310751.
Step 5: (9S,13S,15Z)-12-Oxo-10,11-dihydrophyto-15-enoate <=> OPC8-CoA. ATP + (9S,13S,15Z)-12-Oxo-10,11-dihydrophyto-15-enoate + CoA <=> AMP + Diphosphate + OPC8-CoA (R07887, EC 6.2.1.-). Catalysed by OPC-8:0 CoA ligase 1: 101300509, 101301149.
Step 6: OPC8-CoA <=> trans-2-Enoyl-OPC8-CoA. OPC8-CoA + FAD <=> trans-2-Enoyl-OPC8-CoA + FADH2 (R07888, EC 1.3.3.6). Catalysed by acyl-CoA oxidase: 101295713, 101302296, 101303139, 101307900.
Step 7: trans-2-Enoyl-OPC8-CoA <=> 3-Oxo-OPC8-CoA. 3-Hydroxy-OPC8-CoA <=> trans-2-Enoyl-OPC8-CoA + H2O (R07889, EC 4.2.1.17). Catalysed by enoyl-CoA hydratase/3-hydroxyacyl-CoA dehydrogenase: 101294002, 101314365. Alternatively: 3-Hydroxy-OPC8-CoA + NAD+ <=> 3-Oxo-OPC8-CoA + NADH + H+ (R07890, EC 1.1.1.211, 1.1.1.35). Catalysed by enoyl-CoA hydratase/3-hydroxyacyl-CoA dehydrogenase: 101294002, 101314365.
Step 8: 3-Oxo-OPC8-CoA <=> OPC6-CoA. OPC6-CoA + Acetyl-CoA <=> CoA + 3-Oxo-OPC8-CoA (R07891, EC 2.3.1.16). Catalysed by acetyl-CoA acyltransferase 1: 101292296, 101301154.
Step 9: OPC6-CoA <=> trans-2-Enoyl-OPC6-CoA. OPC6-CoA + FAD <=> trans-2-Enoyl-OPC6-CoA + FADH2 (R07892, EC 1.3.3.6). Catalysed by acyl-CoA oxidase: 101295713, 101302296, 101303139, 101307900.
Step 10: trans-2-Enoyl-OPC6-CoA <=> 3-Oxo-OPC6-CoA. 3-Hydroxy-OPC6-CoA <=> trans-2-Enoyl-OPC6-CoA + H2O (R07893, EC 4.2.1.17). Catalysed by enoyl-CoA hydratase/3-hydroxyacyl-CoA dehydrogenase: 101294002, 101314365. Alternatively: 3-Hydroxy-OPC6-CoA + NAD+ <=> 3-Oxo-OPC6-CoA + NADH + H+ (R07894, EC 1.1.1.211, 1.1.1.35). Catalysed by enoyl-CoA hydratase/3-hydroxyacyl-CoA dehydrogenase: 101294002, 101314365.
Step 11: 3-Oxo-OPC6-CoA <=> OPC4-CoA. OPC4-CoA + Acetyl-CoA <=> CoA + 3-Oxo-OPC6-CoA (R07895, EC 2.3.1.16). Catalysed by acetyl-CoA acyltransferase 1: 101292296, 101301154.
Step 12: OPC4-CoA <=> trans-2-Enoyl-OPC4-CoA. OPC4-CoA + FAD <=> trans-2-Enoyl-OPC4-CoA + FADH2 (R07896, EC 1.3.3.6). Catalysed by acyl-CoA oxidase: 101295713, 101302296, 101303139, 101307900.
Step 13: trans-2-Enoyl-OPC4-CoA <=> 3-Oxo-OPC4-CoA. 3-Hydroxy-OPC4-CoA <=> trans-2-Enoyl-OPC4-CoA + H2O (R07897, EC 4.2.1.17). Catalysed by enoyl-CoA hydratase/3-hydroxyacyl-CoA dehydrogenase: 101294002, 101314365. Alternatively: 3-Hydroxy-OPC4-CoA + NAD+ <=> 3-Oxo-OPC4-CoA + NADH + H+ (R07898, EC 1.1.1.211, 1.1.1.35). Catalysed by enoyl-CoA hydratase/3-hydroxyacyl-CoA dehydrogenase: 101294002, 101314365.
Step 14: 3-Oxo-OPC4-CoA <=> (+)-7-Isojasmonic acid CoA. (+)-7-Isojasmonic acid CoA + Acetyl-CoA <=> CoA + 3-Oxo-OPC4-CoA (R07899, EC 2.3.1.16). Catalysed by acetyl-CoA acyltransferase 1: 101292296, 101301154.
Step 15: (+)-7-Isojasmonic acid CoA => (+)-7-Isojasmonic acid. Reaction R07902. No gene is listed for this step.

Reaction sequence 3 (genes listed for only part of it):
Step 1: L-Phenylalanine <=> trans-Cinnamate. L-Phenylalanine <=> trans-Cinnamate + Ammonia (R00697, EC 4.3.1.24). Catalysed by phenylalanine ammonia-lyase: 101292546, 101315259.
Step 2: trans-Cinnamate <=> 4-Coumarate. trans-Cinnamate + [Reduced NADPH---hemoprotein reductase] + Oxygen <=> 4-Coumarate + [Oxidized NADPH---hemoprotein reductase] + H2O (R02253, EC 1.14.14.91). Catalysed by trans-cinnamate 4-monooxygenase: 101294342, 101306528.
Step 3: New starting compound: L-Tyrosine <=> 4-Coumarate. Reaction R00737. No gene is listed for this step.
Step 4: 4-Coumarate <=> p-Coumaroyl-CoA. ATP + 4-Coumarate + CoA <=> AMP + Diphosphate + p-Coumaroyl-CoA (R01616, EC 6.2.1.12). Catalysed by 4-coumarate--CoA ligase: 101291845, 101296522, 101297466, 101299638, 101304567, 101304645, 101312548, 101313178.
Step 5: p-Coumaroyl-CoA <=> 4-Hydroxycinnamyl aldehyde. 4-Hydroxycinnamyl aldehyde + CoA + NADP+ <=> p-Coumaroyl-CoA + NADPH + H+ (R01615, EC 1.2.1.44). Catalysed by cinnamoyl-CoA reductase: 101302179.
Step 6: 4-Hydroxycinnamyl aldehyde <=> 4-Coumaryl alcohol. 4-Hydroxycinnamyl aldehyde + NADPH + H+ <=> 4-Coumaryl alcohol + NADP+ (R07437, EC 1.1.1.195). Catalysed by cinnamyl-alcohol dehydrogenase: 101292655, 101299636, 101306559, 101309770, 101311931, 101314680; cinnamyl-alcohol dehydrogenase: 101294538, 101295982, 101306708, 101307289.
Step 7: From the product of step 4: p-Coumaroyl-CoA <=> 4-Coumaroylshikimate. p-Coumaroyl-CoA + Shikimate <=> CoA + 4-Coumaroylshikimate (R02416, EC 2.3.1.133). Catalysed by shikimate O-hydroxycinnamoyltransferase: 101290723, 101291126, 101291593, 101291888, 101292180, 101292475, 101292765, 101293257, 101295724, 101298438, 101299970, 101303591, 101303883, 101305333, 101305857, 101306124, 101309938, 101311200, 101311694, 101315202, 105352991.
Step 8: 4-Coumaroylshikimate <=> 5-O-Caffeoylshikimic acid. 4-Coumaroylshikimate + [Reduced NADPH---hemoprotein reductase] + Oxygen <=> 5-O-Caffeoylshikimic acid + [Oxidized NADPH---hemoprotein reductase] + H2O (R06582, EC 1.14.14.96). Catalysed by 5-O-(4-coumaroyl)-D-quinate 3'-monooxygenase: 101310387.
Step 9: 5-O-Caffeoylshikimic acid <=> Caffeoyl-CoA. 5-O-Caffeoylshikimic acid + CoA <=> Caffeoyl-CoA + Shikimate (R07433, EC 2.3.1.133). Catalysed by shikimate O-hydroxycinnamoyltransferase: 101290723, 101291126, 101291593, 101291888, 101292180, 101292475, 101292765, 101293257, 101295724, 101298438, 101299970, 101303591, 101303883, 101305333, 101305857, 101306124, 101309938, 101311200, 101311694, 101315202, 105352991.
Step 10: Caffeoyl-CoA <=> Feruloyl-CoA. S-Adenosyl-L-methionine + Caffeoyl-CoA <=> S-Adenosyl-L-homocysteine + Feruloyl-CoA (R01942, EC 2.1.1.104). Catalysed by caffeoyl-CoA O-methyltransferase: 101295967, 101296965, 101297735, 101308793, 101309080, 101309377, 101311294, 101311417, 101312002, 105351761.
Step 11: Feruloyl-CoA <=> Coniferyl aldehyde. Coniferyl aldehyde + CoA + NADP+ <=> Feruloyl-CoA + NADPH + H+ (R02193, EC 1.2.1.44). Catalysed by cinnamoyl-CoA reductase: 101302179.
Step 12: Coniferyl aldehyde <=> Coniferyl alcohol. Coniferyl alcohol + NADP+ <=> Coniferyl aldehyde + NADPH + H+ (R02593, EC 1.1.1.195). Catalysed by cinnamyl-alcohol dehydrogenase: 101292655, 101299636, 101306559, 101309770, 101311931, 101314680; cinnamyl-alcohol dehydrogenase: 101294538, 101295982, 101306708, 101307289.
Step 13: From the product of step 11: Coniferyl aldehyde <=> 5-Hydroxyconiferaldehyde. Coniferyl aldehyde + NADPH + H+ + Oxygen <=> 5-Hydroxyconiferaldehyde + NADP+ + H2O (R06572, EC 1.14.13.-). Catalysed by ferulate-5-hydroxylase: 101305825, 101307828.
Step 14: 5-Hydroxyconiferaldehyde <=> Sinapoyl aldehyde. 5-Hydroxyconiferaldehyde + S-Adenosyl-L-methionine <=> Sinapoyl aldehyde + S-Adenosyl-L-homocysteine (R06576, EC 2.1.1.68). Catalysed by caffeic acid 3-O-methyltransferase / acetylserotonin O-methyltransferase / flavone 3'-O-methyltransferase: 101294295, 101296734, 101308514.
Step 15: Sinapoyl aldehyde <=> Sinapyl alcohol. Sinapyl alcohol + NADP+ <=> Sinapoyl aldehyde + NADPH + H+ (R03918, EC 1.1.1.195). Catalysed by cinnamyl-alcohol dehydrogenase: 101292655, 101299636, 101306559, 101309770, 101311931, 101314680; cinnamyl-alcohol dehydrogenase: 101294538, 101295982, 101306708, 101307289.

Reaction sequence 4:
Step 1: Phytyl diphosphate + Homogentisate <=> 2-Methyl-6-phytylquinol. Phytyl diphosphate + Homogentisate <=> 2-Methyl-6-phytylquinol + Diphosphate + CO2 (R07500, EC 2.5.1.115). Catalysed by homogentisate phytyltransferase / homogentisate geranylgeranyltransferase: 101291897, 101307294.
Step 2: 2-Methyl-6-phytylquinol <=> 2,3-Dimethyl-5-phytylquinol. 2-Methyl-6-phytylquinol + S-Adenosyl-L-methionine <=> 2,3-Dimethyl-5-phytylquinol + S-Adenosyl-L-homocysteine (R07501, EC 2.1.1.295). Catalysed by MPBQ/MSBQ methyltransferase: 101303502, 101310277.
Step 3: 2,3-Dimethyl-5-phytylquinol <=> gamma-Tocopherol (R07502, EC 5.5.1.24). Catalysed by tocopherol cyclase: 101304641.
Step 4: gamma-Tocopherol <=> alpha-Tocopherol. S-Adenosyl-L-methionine + gamma-Tocopherol <=> S-Adenosyl-L-homocysteine + alpha-Tocopherol (R07236, EC 2.1.1.95). Catalysed by tocopherol O-methyltransferase: 101307130.
Step 5: From the product of step 1: 2-Methyl-6-phytylquinol <=> delta-Tocopherol (R07503, EC 5.5.1.24). Catalysed by tocopherol cyclase: 101304641.
Step 6: delta-Tocopherol <=> beta-Tocopherol. delta-Tocopherol + S-Adenosyl-L-methionine <=> beta-Tocopherol + S-Adenosyl-L-homocysteine (R07504, EC 2.1.1.95). Catalysed by tocopherol O-methyltransferase: 101307130.
Step 7: From the substrate of step 1: Geranylgeranyl diphosphate + Homogentisate <=> 6-Geranylgeranyl-2-methylbenzene-1,4-diol. Geranylgeranyl diphosphate + Homogentisate <=> Diphosphate + 6-Geranylgeranyl-2-methylbenzene-1,4-diol + CO2 (R10708, EC 2.5.1.116). Catalysed by homogentisate phytyltransferase / homogentisate geranylgeranyltransferase: 101291897, 101307294.
Step 8: 6-Geranylgeranyl-2-methylbenzene-1,4-diol <=> 6-Geranylgeranyl-2,3-dimethylbenzene-1,4-diol. S-Adenosyl-L-methionine + 6-Geranylgeranyl-2-methylbenzene-1,4-diol <=> S-Adenosyl-L-homocysteine + 6-Geranylgeranyl-2,3-dimethylbenzene-1,4-diol (R10710, EC 2.1.1.295). Catalysed by MPBQ/MSBQ methyltransferase: 101303502, 101310277.
Step 9: 6-Geranylgeranyl-2,3-dimethylbenzene-1,4-diol <=> gamma-Tocotrienol. gamma-Tocotrienol <=> 6-Geranylgeranyl-2,3-dimethylbenzene-1,4-diol (R10624, EC 5.5.1.24). Catalysed by tocopherol cyclase: 101304641.
Step 10: gamma-Tocotrienol <=> alpha-Tocotrienol. S-Adenosyl-L-methionine + gamma-Tocotrienol <=> S-Adenosyl-L-homocysteine + alpha-Tocotrienol (R10491, EC 2.1.1.95). Catalysed by tocopherol O-methyltransferase: 101307130.
Step 11: From the product of step 7: 6-Geranylgeranyl-2-methylbenzene-1,4-diol <=> delta-Tocotrienol. delta-Tocotrienol <=> 6-Geranylgeranyl-2-methylbenzene-1,4-diol (R10623, EC 5.5.1.24). Catalysed by tocopherol cyclase: 101304641.
Step 12: delta-Tocotrienol <=> beta-Tocotrienol. S-Adenosyl-L-methionine + delta-Tocotrienol <=> S-Adenosyl-L-homocysteine + beta-Tocotrienol (R10492, EC 2.1.1.95). Catalysed by tocopherol O-methyltransferase: 101307130.

Reaction sequence 5 (genes listed for only part of it):
Step 1: Geranylgeranyl diphosphate <=> Prephytoene diphosphate. 2 Geranylgeranyl diphosphate <=> Diphosphate + Prephytoene diphosphate (R02065, EC 2.5.1.32). Catalysed by 15-cis-phytoene synthase: 101290784, 101299429, 101315223.
Step 2: Prephytoene diphosphate <=> 15-cis-Phytoene. Prephytoene diphosphate <=> Diphosphate + 15-cis-Phytoene (R04218, EC 2.5.1.32). Catalysed by 15-cis-phytoene synthase: 101290784, 101299429, 101315223.
Step 3: 15-cis-Phytoene <=> 15,9'-dicis-Phytofluene. 15-cis-Phytoene + Plastoquinone <=> 15,9'-dicis-Phytofluene + Plastoquinol (R09653, EC 1.3.5.5). Catalysed by 15-cis-phytoene desaturase: 101297926.
Step 4: 15,9'-dicis-Phytofluene <=> 9,15,9'-tricis-zeta-Carotene. 15,9'-dicis-Phytofluene + Plastoquinone <=> 9,15,9'-tricis-zeta-Carotene + Plastoquinol (R09654, EC 1.3.5.5). Catalysed by 15-cis-phytoene desaturase: 101297926.
Step 5: 9,15,9'-tricis-zeta-Carotene <=> 9,9'-dicis-zeta-Carotene (R09655, EC 5.2.1.12). Catalysed by zeta-carotene isomerase: 101302159.
Step 6: 9,9'-dicis-zeta-Carotene <=> 7,9,9'-tricis-Neurosporene. 9,9'-dicis-zeta-Carotene + Quinone <=> 7,9,9'-tricis-Neurosporene + Hydroquinone (R09656, EC 1.3.5.6). Catalysed by zeta-carotene desaturase: 101296114.
Step 7: 7,9,9'-tricis-Neurosporene <=> 7,9,7',9'-tetracis-Lycopene. 7,9,9'-tricis-Neurosporene + Quinone <=> 7,9,7',9'-tetracis-Lycopene + Hydroquinone (R09658, EC 1.3.5.6). Catalysed by zeta-carotene desaturase: 101296114.
Step 8: 7,9,7',9'-tetracis-Lycopene <=> Lycopene (R07512, EC 5.2.1.13). Catalysed by prolycopene isomerase: 101297853.
Step 9: From the product of step 2: 15-cis-Phytoene <=> all-trans-Phytofluene. Reaction R09692. No gene is listed for this step.
Step 10: all-trans-Phytofluene <=> all-trans-zeta-Carotene. all-trans-Phytofluene + Acceptor <=> all-trans-zeta-Carotene + Reduced acceptor (R04787, EC 1.3.5.5). Catalysed by 15-cis-phytoene desaturase: 101297926.
Step 11: all-trans-zeta-Carotene <=> all-trans-Neurosporene. all-trans-zeta-Carotene + Reduced acceptor + Oxygen <=> all-trans-Neurosporene + 2 H2O + Acceptor (R04798, EC 1.3.5.6). Catalysed by zeta-carotene desaturase: 101296114.
Step 12: all-trans-Neurosporene <=> Lycopene. all-trans-Neurosporene + Reduced acceptor + Oxygen <=> Lycopene + Acceptor + 2 H2O (R04800, EC 1.3.5.6). Catalysed by zeta-carotene desaturase: 101296114.

Reaction sequence 6:
Step 1: D-Ribulose 1,5-bisphosphate <=> 2-Phosphoglycolate + 3-Phospho-D-glycerate. D-Ribulose 1,5-bisphosphate + Oxygen <=> 3-Phospho-D-glycerate + 2-Phosphoglycolate (R03140, EC 4.1.1.39). Catalysed by ribulose-bisphosphate carboxylase large chain: 101304440, rbcL (10251527); ribulose-bisphosphate carboxylase small chain: 101290860, 101303987, 101315253.
Step 2: 2-Phosphoglycolate <=> Glycolate. 2-Phosphoglycolate + H2O <=> Glycolate + Orthophosphate (R01334, EC 3.1.3.18). Catalysed by phosphoglycolate phosphatase: 101294770, 101304073.
Step 3: Glycolate + Oxygen <=> Glyoxylate + Hydrogen peroxide (R00475, EC 1.1.3.15). Catalysed by (S)-2-hydroxy-acid oxidase: 101292384, 101295602, 101306940, 101307228, 101307515.
Step 4: Hydrogen peroxide <=> Oxygen. 2 Hydrogen peroxide <=> Oxygen + 2 H2O (R00009, EC 1.11.1.6). Catalysed by catalase: 101298322.
Step 5: From the product of step 3: Glyoxylate + L-Glutamate <=> 2-Oxoglutarate + Glycine. Glycine + 2-Oxoglutarate <=> Glyoxylate + L-Glutamate (R00372, EC 2.6.1.4, 2.6.1.44). Catalysed by alanine-glyoxylate transaminase / (R)-3-amino-2-methylpropionate-pyruvate transaminase: 101305858, 101308190; alanine-glyoxylate transaminase / serine-glyoxylate transaminase / serine-pyruvate transaminase: 101308151; glutamate--glyoxylate aminotransferase: 101304831.
  Alternative to step 5: Glyoxylate => Glycine. L-Alanine + Glyoxylate <=> Pyruvate + Glycine (R00369, EC 2.6.1.44). Catalysed by alanine-glyoxylate transaminase / (R)-3-amino-2-methylpropionate-pyruvate transaminase: 101305858, 101308190; alanine-glyoxylate transaminase / serine-glyoxylate transaminase / serine-pyruvate transaminase: 101308151; glutamate--glyoxylate aminotransferase: 101304831.
Step 6: Glycine <=> L-Serine. 5,10-Methylenetetrahydrofolate + Glycine + H2O <=> Tetrahydrofolate + L-Serine (R00945, EC 2.1.2.1). Catalysed by glycine hydroxymethyltransferase: 101297180, 101297877, 101302297, 101303114, 101307837, 101310745.
Step 7: L-Serine + Glyoxylate <=> Hydroxypyruvate + Glycine (R00588, EC 2.6.1.45). Catalysed by alanine-glyoxylate transaminase / serine-glyoxylate transaminase / serine-pyruvate transaminase: 101308151.
Step 8: Hydroxypyruvate <=> D-Glycerate. D-Glycerate + NAD+ <=> Hydroxypyruvate + NADH + H+ (R01388, EC 1.1.1.29, 1.1.1.81). Catalysed by glycerate dehydrogenase: 101293623; glyoxylate/hydroxypyruvate reductase: 101306855, 101311523, 101311808. Alternatively: D-Glycerate + NADP+ <=> Hydroxypyruvate + NADPH + H+ (R01392, EC 1.1.1.79, 1.1.1.81). Catalysed by glyoxylate/hydroxypyruvate reductase: 101306855, 101311523, 101311808; glyoxylate/succinic semialdehyde reductase: 101294441, 101309364.
Step 9: D-Glycerate <=> 3-Phospho-D-glycerate. ATP + D-Glycerate <=> ADP + 3-Phospho-D-glycerate (R01514, EC 2.7.1.31). Catalysed by D-glycerate 3-kinase: 101303917.
Step 10: From the product of step 7: Glycine <=> Ammonia. Glycine + Tetrahydrofolate + NAD+ <=> 5,10-Methylenetetrahydrofolate + Ammonia + CO2 + NADH + H+ (R01221, EC 1.4.1.27). Catalysed by glycine cleavage system P protein (glycine dehydrogenase): 101308733; dihydrolipoyl dehydrogenase: 101293278, 101312911; glycine cleavage system T protein (aminomethyltransferase): 101297911; glycine cleavage system H protein: 101311118, 101314442, 101314855.

Reaction sequence 7:
Step 1: Pyruvate <=> (S)-2-Acetolactate. (S)-2-Acetolactate + CO2 <=> 2 Pyruvate (R00226, EC 2.2.1.6). Catalysed by acetolactate synthase I/II/III large subunit: 101292251; acetolactate synthase I/III small subunit: 101295370, 101311520, 101315221.
Step 2: (S)-2-Acetolactate <=> 3-Hydroxy-3-methyl-2-oxobutanoic acid (R05071, EC 1.1.1.86). Catalysed by ketol-acid reductoisomerase: 101304305.
Step 3: 3-Hydroxy-3-methyl-2-oxobutanoic acid <=> (R)-2,3-Dihydroxy-3-methylbutanoate. (R)-2,3-Dihydroxy-3-methylbutanoate + NADP+ <=> 3-Hydroxy-3-methyl-2-oxobutanoic acid + NADPH + H+ (R04440, EC 1.1.1.86). Catalysed by ketol-acid reductoisomerase: 101304305.
  Alternative to steps 2-3: (S)-2-Acetolactate => (R)-2,3-Dihydroxy-3-methylbutanoate. (R)-2,3-Dihydroxy-3-methylbutanoate + NADP+ <=> (S)-2-Acetolactate + NADPH + H+ (R04439, EC 1.1.1.86). Catalysed by ketol-acid reductoisomerase: 101304305.
Step 4: (R)-2,3-Dihydroxy-3-methylbutanoate <=> 3-Methyl-2-oxobutanoic acid. (R)-2,3-Dihydroxy-3-methylbutanoate <=> 3-Methyl-2-oxobutanoic acid + H2O (R04441, EC 4.2.1.9). Catalysed by dihydroxy-acid dehydratase: 101305611.
Step 5: 3-Methyl-2-oxobutanoic acid <=> L-Valine. L-Valine + 2-Oxoglutarate <=> 3-Methyl-2-oxobutanoic acid + L-Glutamate (R01214, EC 2.6.1.42). Catalysed by branched-chain amino acid aminotransferase: 101290706, 101291791, 101298362, 101298386, 101298674, 101306476.
Step 6: New starting compound: 2-Oxobutanoate <=> (S)-2-Aceto-2-hydroxybutanoate. Pyruvate + 2-Oxobutanoate <=> (S)-2-Aceto-2-hydroxybutanoate + CO2 (R08648, EC 2.2.1.6). Catalysed by acetolactate synthase I/II/III large subunit: 101292251; acetolactate synthase I/III small subunit: 101295370, 101311520, 101315221.
Step 7: (S)-2-Aceto-2-hydroxybutanoate <=> (R)-3-Hydroxy-3-methyl-2-oxopentanoate (R05069, EC 1.1.1.86). Catalysed by ketol-acid reductoisomerase: 101304305.
Step 8: (R)-3-Hydroxy-3-methyl-2-oxopentanoate <=> (R)-2,3-Dihydroxy-3-methylpentanoate. (R)-2,3-Dihydroxy-3-methylpentanoate + NADP+ <=> (R)-3-Hydroxy-3-methyl-2-oxopentanoate + NADPH + H+ (R05068, EC 1.1.1.86). Catalysed by ketol-acid reductoisomerase: 101304305.
Step 9: (R)-2,3-Dihydroxy-3-methylpentanoate <=> (S)-3-Methyl-2-oxopentanoic acid. (R)-2,3-Dihydroxy-3-methylpentanoate <=> (S)-3-Methyl-2-oxopentanoic acid + H2O (R05070, EC 4.2.1.9). Catalysed by dihydroxy-acid dehydratase: 101305611.
Step 10: (S)-3-Methyl-2-oxopentanoic acid <=> L-Isoleucine. L-Isoleucine + 2-Oxoglutarate <=> (S)-3-Methyl-2-oxopentanoic acid + L-Glutamate (R02199, EC 2.6.1.42). Catalysed by branched-chain amino acid aminotransferase: 101290706, 101291791, 101298362, 101298386, 101298674, 101306476.

Reaction sequence 8:
Step 1: 5-Phospho-alpha-D-ribose 1-diphosphate <=> 1-(5-Phospho-D-ribosyl)-ATP. 1-(5-Phospho-D-ribosyl)-ATP + Diphosphate <=> ATP + 5-Phospho-alpha-D-ribose 1-diphosphate (R01071, EC 2.4.2.17). Catalysed by ATP phosphoribosyltransferase: 101290805.
Step 2: 1-(5-Phospho-D-ribosyl)-ATP <=> Phosphoribosyl-AMP. 1-(5-Phospho-D-ribosyl)-ATP + H2O <=> Phosphoribosyl-AMP + Diphosphate (R04035, EC 3.6.1.31). Catalysed by phosphoribosyl-AMP cyclohydrolase / phosphoribosyl-ATP pyrophosphohydrolase: 101292080, 101292135.
Step 3: Phosphoribosyl-AMP <=> 5-(5-Phospho-D-ribosylaminoformimino)-1-(5-phosphoribosyl)-imidazole-4-carboxamide. Phosphoribosyl-AMP + H2O <=> 5-(5-Phospho-D-ribosylaminoformimino)-1-(5-phosphoribosyl)-imidazole-4-carboxamide (R04037, EC 3.5.4.19). Catalysed by phosphoribosyl-AMP cyclohydrolase / phosphoribosyl-ATP pyrophosphohydrolase: 101292080, 101292135.
Step 4: 5-(5-Phospho-D-ribosylaminoformimino)-1-(5-phosphoribosyl)-imidazole-4-carboxamide <=> N-(5'-Phospho-D-1'-ribulosylformimino)-5-amino-1-(5''-phospho-D-ribosyl)-4-imidazolecarboxamide (R04640, EC 5.3.1.16). Catalysed by phosphoribosylformimino-5-aminoimidazole carboxamide ribotide isomerase: 101292721.
Step 5: N-(5'-Phospho-D-1'-ribulosylformimino)-5-amino-1-(5''-phospho-D-ribosyl)-4-imidazolecarboxamide <=> D-erythro-1-(Imidazol-4-yl)glycerol 3-phosphate. N-(5'-Phospho-D-1'-ribulosylformimino)-5-amino-1-(5''-phospho-D-ribosyl)-4-imidazolecarboxamide + L-Glutamine <=> D-erythro-1-(Imidazol-4-yl)glycerol 3-phosphate + 1-(5'-Phosphoribosyl)-5-amino-4-imidazolecarboxamide + L-Glutamate (R04558, EC 4.3.2.10). Catalysed by imidazole glycerol-phosphate synthase: 101293002.
Step 6: D-erythro-1-(Imidazol-4-yl)glycerol 3-phosphate <=> 3-(Imidazol-4-yl)-2-oxopropyl phosphate. D-erythro-1-(Imidazol-4-yl)glycerol 3-phosphate <=> 3-(Imidazol-4-yl)-2-oxopropyl phosphate + H2O (R03457, EC 4.2.1.19). Catalysed by imidazoleglycerol-phosphate dehydratase: 101306235.
Step 7: 3-(Imidazol-4-yl)-2-oxopropyl phosphate <=> L-Histidinol phosphate. L-Histidinol phosphate + 2-Oxoglutarate <=> 3-(Imidazol-4-yl)-2-oxopropyl phosphate + L-Glutamate (R03243, EC 2.6.1.9). Catalysed by histidinol-phosphate aminotransferase: 101311613.
Step 8: L-Histidinol phosphate <=> L-Histidinol. L-Histidinol phosphate + H2O <=> L-Histidinol + Orthophosphate (R03013, EC 3.1.3.15). Catalysed by inositol-phosphate phosphatase / L-galactose 1-phosphate phosphatase / histidinol-phosphatase: 101290997.
Step 9: L-Histidinol <=> L-Histidinal. L-Histidinol + NAD+ <=> L-Histidinal + NADH + H+ (R03012, EC 1.1.1.23). Catalysed by histidinol dehydrogenase: 101306121.
Step 10: L-Histidinal <=> L-Histidine. L-Histidinal + H2O + NAD+ <=> L-Histidine + NADH + H+ (R01163, EC 1.1.1.23). Catalysed by histidinol dehydrogenase: 101306121.

Reaction sequence 9:
Step 1: L-Glutamate <=> L-Glutamyl-tRNA(Glu). tRNA(Glu) + L-Glutamate + ATP <=> L-Glutamyl-tRNA(Glu) + Diphosphate + AMP (R05578, EC 6.1.1.17). Catalysed by glutamyl-tRNA synthetase: 101292363, 101296571, 101311103.
Step 2: L-Glutamyl-tRNA(Glu) <=> (S)-4-Amino-5-oxopentanoate. L-Glutamyl-tRNA(Glu) + NADPH + H+ <=> (S)-4-Amino-5-oxopentanoate + tRNA(Glu) + NADP+ (R04109, EC 1.2.1.70). Catalysed by glutamyl-tRNA reductase: 101302076, 101310196.
Step 3: (S)-4-Amino-5-oxopentanoate <=> 5-Aminolevulinate. 5-Aminolevulinate <=> (S)-4-Amino-5-oxopentanoate (R02272, EC 5.4.3.8). Catalysed by glutamate-1-semialdehyde 2,1-aminomutase: 101294062.
Step 4: 5-Aminolevulinate <=> Porphobilinogen. 2 5-Aminolevulinate <=> Porphobilinogen + 2 H2O (R00036, EC 4.2.1.24). Catalysed by porphobilinogen synthase: 101303675.
Step 5: Porphobilinogen <=> Hydroxymethylbilane. 4 Porphobilinogen + H2O <=> Hydroxymethylbilane + 4 Ammonia (R00084, EC 2.5.1.61). Catalysed by hydroxymethylbilane synthase: 101297871, 101313794.
Step 6: Hydroxymethylbilane <=> Uroporphyrinogen III. Hydroxymethylbilane <=> Uroporphyrinogen III + H2O (R03165, EC 4.2.1.75). Catalysed by uroporphyrinogen-III synthase: 101313861.
Step 7: Uroporphyrinogen III <=> Coproporphyrinogen III. Uroporphyrinogen III <=> Coproporphyrinogen III + 4 CO2 (R03197, EC 4.1.1.37). Catalysed by uroporphyrinogen decarboxylase: 101298098, 101299710.
Step 8: Coproporphyrinogen III <=> Protoporphyrinogen IX. Coproporphyrinogen III + Oxygen <=> Protoporphyrinogen IX + 2 CO2 + 2 H2O (R03220, EC 1.3.3.3). Catalysed by coproporphyrinogen III oxidase: 101315071.
Step 9: Protoporphyrinogen IX <=> Protoporphyrin. Protoporphyrinogen IX + 3 Oxygen <=> Protoporphyrin + 3 Hydrogen peroxide (R03222, EC 1.3.3.4). Catalysed by protoporphyrinogen/coproporphyrinogen III oxidase: 101295835, 101301051.
Step 10: Protoporphyrin <=> Heme. Protoporphyrin + Fe2+ <=> Heme + 2 H+ (R00310, EC 4.98.1.1). Catalysed by protoporphyrin/coproporphyrin ferrochelatase: 101304443, 101305768.

Reaction sequence 10 (genes listed for only part of it):
Step 1: Chorismate <=> Isochorismate (R01717, EC 5.4.4.2). Catalysed by menaquinone-specific isochorismate synthase: 101314096; isochorismate synthase / 2-succinyl-5-enolpyruvyl-6-hydroxy-3-cyclohexene-1-carboxylate synthase / 2-succinyl-6-hydroxy-2,4-cyclohexadiene-1-carboxylate synthase / o-succinylbenzoate synthase: 101297638.
Step 2: Isochorismate <=> 2-Succinyl-5-enolpyruvyl-6-hydroxy-3-cyclohexene-1-carboxylate. Isochorismate + 2-Oxoglutarate <=> 2-Succinyl-5-enolpyruvyl-6-hydroxy-3-cyclohexene-1-carboxylate + CO2 (R08165, EC 2.2.1.9). Catalysed by isochorismate synthase / 2-succinyl-5-enolpyruvyl-6-hydroxy-3-cyclohexene-1-carboxylate synthase / 2-succinyl-6-hydroxy-2,4-cyclohexadiene-1-carboxylate synthase / o-succinylbenzoate synthase: 101297638.
Step 3: 2-Succinyl-5-enolpyruvyl-6-hydroxy-3-cyclohexene-1-carboxylate <=> (1R,6R)-6-Hydroxy-2-succinylcyclohexa-2,4-diene-1-carboxylate. 2-Succinyl-5-enolpyruvyl-6-hydroxy-3-cyclohexene-1-carboxylate <=> (1R,6R)-6-Hydroxy-2-succinylcyclohexa-2,4-diene-1-carboxylate + Pyruvate (R08166, EC 4.2.99.20). Catalysed by isochorismate synthase / 2-succinyl-5-enolpyruvyl-6-hydroxy-3-cyclohexene-1-carboxylate synthase / 2-succinyl-6-hydroxy-2,4-cyclohexadiene-1-carboxylate synthase / o-succinylbenzoate synthase: 101297638.
Step 4: (1R,6R)-6-Hydroxy-2-succinylcyclohexa-2,4-diene-1-carboxylate <=> 2-Succinylbenzoate. 2-Succinylbenzoate + H2O <=> (1R,6R)-6-Hydroxy-2-succinylcyclohexa-2,4-diene-1-carboxylate (R04031, EC 4.2.1.113). Catalysed by isochorismate synthase / 2-succinyl-5-enolpyruvyl-6-hydroxy-3-cyclohexene-1-carboxylate synthase / 2-succinyl-6-hydroxy-2,4-cyclohexadiene-1-carboxylate synthase / o-succinylbenzoate synthase: 101297638.
Step 5: 2-Succinylbenzoate <=> 2-Succinylbenzoyl-CoA. ATP + 2-Succinylbenzoate + CoA <=> AMP + Diphosphate + 2-Succinylbenzoyl-CoA (R04030, EC 6.2.1.26). Catalysed by o-succinylbenzoate---CoA ligase: 101295406.
Step 6: 2-Succinylbenzoyl-CoA <=> 1,4-Dihydroxy-2-naphthoyl-CoA. 2-Succinylbenzoyl-CoA <=> 1,4-Dihydroxy-2-naphthoyl-CoA + H2O (R07263, EC 4.1.3.36). Catalysed by naphthoate synthase: 101305839.
Step 7: 1,4-Dihydroxy-2-naphthoyl-CoA <=> 1,4-Dihydroxy-2-naphthoate. 1,4-Dihydroxy-2-naphthoyl-CoA + H2O <=> 1,4-Dihydroxy-2-naphthoate + CoA (R07262, EC 3.1.2.28). Catalysed by 1,4-dihydroxy-2-naphthoyl-CoA hydrolase: 101304275, 101304565.
Step 8: 1,4-Dihydroxy-2-naphthoate => 2-Carboxy-1,4-naphthoquinone. Reaction R12254. No gene is listed for this step.
Step 9: 2-Carboxy-1,4-naphthoquinone + Phytyl diphosphate <=> 2-Phytyl-1,4-naphthoquinone. Phytyl diphosphate + 2-Carboxy-1,4-naphthoquinone <=> 2-Phytyl-1,4-naphthoquinone + Diphosphate + CO2 (R12255, EC 2.5.1.130). Catalysed by 2-carboxy-1,4-naphthoquinone phytyltransferase: 101307197.
Step 10: 2-Phytyl-1,4-naphthoquinone <=> Demethylphylloquinol. 2-Phytyl-1,4-naphthoquinone + NADPH + H+ <=> Demethylphylloquinol + NADP+ (R11061, EC 1.6.5.12). Catalysed by demethylphylloquinone reductase: 101308875.
Step 11: Demethylphylloquinol <=> Phylloquinol. Demethylphylloquinol + S-Adenosyl-L-methionine <=> Phylloquinol + S-Adenosyl-L-homocysteine (R04994, EC 2.1.1.329). Catalysed by demethylphylloquinol methyltransferase: 101294364, 101304776.

Reaction sequence 11:
Step 1: GTP <=> 2,5-Diamino-6-(5-phospho-D-ribosylamino)pyrimidin-4(3H)-one. GTP + 4 H2O <=> Formate + 2,5-Diamino-6-(5-phospho-D-ribosylamino)pyrimidin-4(3H)-one + 2 Orthophosphate (R00425, EC 3.5.4.25). Catalysed by 3,4-dihydroxy 2-butanone 4-phosphate synthase / GTP cyclohydrolase II: 101302441, 101309087.
Step 2: 2,5-Diamino-6-(5-phospho-D-ribosylamino)pyrimidin-4(3H)-one <=> 5-Amino-6-(5'-phosphoribosylamino)uracil. 2,5-Diamino-6-(5-phospho-D-ribosylamino)pyrimidin-4(3H)-one + H2O <=> 5-Amino-6-(5'-phosphoribosylamino)uracil + Ammonia (R03459, EC 3.5.4.26). Catalysed by diaminohydroxyphosphoribosylaminopyrimidine deaminase / 5-amino-6-(5-phosphoribosylamino)uracil reductase: 101296216, 101308200, 101312864.
Step 3: 5-Amino-6-(5'-phosphoribosylamino)uracil <=> 5-Amino-6-(5'-phospho-D-ribitylamino)uracil. 5-Amino-6-(5'-phospho-D-ribitylamino)uracil + NADP+ <=> 5-Amino-6-(5'-phosphoribosylamino)uracil + NADPH + H+ (R03458, EC 1.1.1.193). Catalysed by diaminohydroxyphosphoribosylaminopyrimidine deaminase / 5-amino-6-(5-phosphoribosylamino)uracil reductase: 101296216, 101308200, 101312864.
Step 4: 5-Amino-6-(5'-phospho-D-ribitylamino)uracil <=> 5-Amino-6-(1-D-ribitylamino)uracil. 5-Amino-6-(5'-phospho-D-ribitylamino)uracil + H2O <=> 5-Amino-6-(1-D-ribitylamino)uracil + Orthophosphate (R07280, EC 3.1.3.104). Catalysed by FMN hydrolase / 5-amino-6-(5-phospho-D-ribitylamino)uracil phosphatase: 101309745; 5-amino-6-(5-phospho-D-ribitylamino)uracil phosphatase: 101304671.
Step 5: New starting compound: D-Ribulose 5-phosphate <=> L-3,4-Dihydroxybutan-2-one 4-phosphate. D-Ribulose 5-phosphate <=> L-3,4-Dihydroxybutan-2-one 4-phosphate + Formate (R07281, EC 4.1.99.12). Catalysed by 3,4-dihydroxy 2-butanone 4-phosphate synthase / GTP cyclohydrolase II: 101302441, 101309087.

This pathway is Biosynthesis of secondary metabolites - Fragaria vesca (woodland strawberry).
KEGG pathway fve01110
Class: Pathway map
